# Microbial metabolism in diverse environments - Arcobacter sp. 15-2
KEGG pathway arco01120
Organism: Arcobacter sp. 15-2 (Prokaryotes > Bacteria > Campylobacterota > Arcobacter)
The steps and any description are KEGG's general ones. This genome's genes are matched to them by orthology.
Only part of this genome's gene assignments is listed here.
Class: Pathway map

[Reactions]
- Fumarate <=> (S)-Malate. (S)-Malate <=> Fumarate + H2O (R01082, EC 4.2.1.2). Catalysed by fumarate hydratase, class II: fumC (ALC152_20630).
- Succinate <=> Succinyl-CoA. ATP + Succinate + CoA <=> ADP + Orthophosphate + Succinyl-CoA (R00405, EC 6.2.1.5). Catalysed by succinyl-CoA synthetase alpha subunit: sucD (ALC152_20560).
- Sulfate <=> Adenylyl sulfate. ATP + Sulfate <=> Diphosphate + Adenylyl sulfate (R00529, EC 2.7.7.4). Catalysed by sulfate adenylyltransferase subunit 2: cysD (ALC152_07630).
- Nitrite <=> Nitrate. Nitrite + Acceptor + H2O <=> Nitrate + Reduced acceptor (R00798, EC 1.7.99.-). Catalysed by nitrate reductase (cytochrome): napA (ALC152_16400).
- Pyruvate <=> Phosphoenolpyruvate. ATP + Pyruvate <=> ADP + Phosphoenolpyruvate (R00200, EC 2.7.1.40). Catalysed by pyruvate kinase: pyk (ALC152_02350).
- Pyruvate <=> Acetyl-CoA. Pyruvate + CoA + NAD+ <=> Acetyl-CoA + CO2 + NADH + H+ (R00209, EC 1.2.1.104). Catalysed by dihydrolipoyl dehydrogenase: lpdA (ALC152_08520).
- 2-Oxoglutarate <=> Succinyl-CoA. 2-Oxoglutarate + CoA + NAD+ <=> Succinyl-CoA + CO2 + NADH + H+ (R08549, EC 1.2.1.105). Catalysed by dihydrolipoyl dehydrogenase: lpdA.
- L-Glutamate <=> L-Glutamyl-tRNA(Glu). tRNA(Glu) + L-Glutamate + ATP <=> L-Glutamyl-tRNA(Glu) + Diphosphate + AMP (R05578, EC 6.1.1.17). Catalysed by glutamyl-tRNA synthetase: gltX_2 (ALC152_11140).
- L-Glutamyl-tRNA(Glu) <=> (S)-4-Amino-5-oxopentanoate. L-Glutamyl-tRNA(Glu) + NADPH + H+ <=> (S)-4-Amino-5-oxopentanoate + tRNA(Glu) + NADP+ (R04109, EC 1.2.1.70). Catalysed by glutamyl-tRNA reductase: hemA (ALC152_18120).
- D-Glucose 1-phosphate <=> alpha-D-Glucose 6-phosphate (R00959, EC 5.4.2.2). Catalysed by phosphoglucomutase: pgm (ALC152_17390).
- 2,3,4,5-Tetrahydrodipicolinate <=> (2S,4S)-4-Hydroxy-2,3,4,5-tetrahydrodipicolinate. 2,3,4,5-Tetrahydrodipicolinate + NAD+ + H2O <=> (2S,4S)-4-Hydroxy-2,3,4,5-tetrahydrodipicolinate + NADH + H+ (R04198, EC 1.17.1.8). Catalysed by 4-hydroxy-tetrahydrodipicolinate reductase: dapB (ALC152_08470).
- 2,3,4,5-Tetrahydrodipicolinate <=> (2S,4S)-4-Hydroxy-2,3,4,5-tetrahydrodipicolinate. 2,3,4,5-Tetrahydrodipicolinate + NADP+ + H2O <=> (2S,4S)-4-Hydroxy-2,3,4,5-tetrahydrodipicolinate + NADPH + H+ (R04199, EC 1.17.1.8). Catalysed by 4-hydroxy-tetrahydrodipicolinate reductase: dapB.

[Other genes on the map]
- prpB (ALC152_04050): methylisocitrate lyase [K03417; EC 4.1.3.30]
